Pathway: Carbon metabolism - Rhodopirellula sp. P2
KEGG pathway rhoi01200
Organism: Rhodopirellula sp. P2 (Prokaryotes > Bacteria > Planctomycetota > Rhodopirellula)
Derived from the reference map by orthology, which does not show that the pathway is active here.
Only part of this genome's gene assignments is listed here.
Class: Pathway map

Carbon metabolism is the most basic aspect of life. This map presents an overall view of central carbon metabolism, where the number of carbons is shown for each compound denoted by a circle, excluding a cofactor (CoA, CoM, THF, or THMPT) that is replaced by an asterisk. The map contains carbon utilization pathways of glycolysis (map00010), pentose phosphate pathway (map00030), and citrate cycle (map00020), and six known carbon fixation pathways (map00710 and map00720) as well as some pathways of methane metabolism (map00680). The six carbon fixation pathways are: (1) reductive pentose phosphate cycle (Calvin cycle) in plants and cyanobacteria that perform oxygenic photosynthesis, (2) reductive citrate cycle in photosynthetic green sulfur bacteria and some chemolithoautotrophs, (3) 3-hydroxypropionate bi-cycle in photosynthetic green nonsulfur bacteria, two variants of 4-hydroxybutyrate pathways in Crenarchaeota called (4) hydroxypropionate-hydroxybutyrate cycle and (5) dicarboxylate-hydroxybutyrate cycle, and (6) reductive acetyl-CoA pathway in methanogenic bacteria.

Pentose phosphate pathway (Pentose phosphate cycle) (module M00004, complete in this genome)
1) beta-D-Glucose 6-phosphate => D-Glucono-1,5-lactone 6-phosphate. beta-D-Glucose 6-phosphate + NADP+ <=> D-Glucono-1,5-lactone 6-phosphate + NADPH + H+ (R02736, EC 1.1.1.363, 1.1.1.49). Catalysed by glucose-6-phosphate 1-dehydrogenase: zwf (PSR62_18200). Alternatively: beta-D-Glucose 6-phosphate + NAD+ <=> D-Glucono-1,5-lactone 6-phosphate + NADH + H+ (R10907, EC 1.1.1.363). Catalysed by glucose-6-phosphate 1-dehydrogenase: zwf.
2) D-Glucono-1,5-lactone 6-phosphate => 6-Phospho-D-gluconate. D-Glucono-1,5-lactone 6-phosphate + H2O <=> 6-Phospho-D-gluconate (R02035, EC 3.1.1.31). Catalysed by 6-phosphogluconolactonase: pgl (PSR62_05525); 6-phosphogluconolactonase: PSR62_07555, PSR62_16395.
3) 6-Phospho-D-gluconate => D-Ribulose 5-phosphate. 6-Phospho-D-gluconate + NADP+ <=> D-Ribulose 5-phosphate + CO2 + NADPH + H+ (R01528, EC 1.1.1.44). Catalysed by 6-phosphogluconate dehydrogenase: gnd (PSR62_18055). Alternatively: 6-Phospho-D-gluconate + NAD+ <=> D-Ribulose 5-phosphate + CO2 + NADH + H+ (R10221, EC 1.1.1.343). Catalysed by 6-phosphogluconate dehydrogenase: gnd.
4) D-Ribulose 5-phosphate <=> D-Xylulose 5-phosphate (R01529, EC 5.1.3.1). Catalysed by ribulose-phosphate 3-epimerase: rpe (PSR62_20225).
5) From the product of step 3: D-Ribulose 5-phosphate <=> D-Ribose 5-phosphate. D-Ribose 5-phosphate <=> D-Ribulose 5-phosphate (R01056, EC 5.3.1.6). Catalysed by ribose 5-phosphate isomerase B: rpiB (PSR62_01925), rpiB (PSR62_11770).
6) D-Ribose 5-phosphate + D-Xylulose 5-phosphate <=> Sedoheptulose 7-phosphate + D-Glyceraldehyde 3-phosphate. Sedoheptulose 7-phosphate + D-Glyceraldehyde 3-phosphate <=> D-Ribose 5-phosphate + D-Xylulose 5-phosphate (R01641, EC 2.2.1.1). Catalysed by transketolase: tkt (PSR62_23330).
7) Sedoheptulose 7-phosphate + D-Glyceraldehyde 3-phosphate <=> D-Erythrose 4-phosphate + D-Fructose 6-phosphate (R08575, EC 2.2.1.2). Catalysed by transaldolase: PSR62_17605.
8) D-Erythrose 4-phosphate + D-Xylulose 5-phosphate <=> D-Fructose 6-phosphate + D-Glyceraldehyde 3-phosphate. D-Fructose 6-phosphate + D-Glyceraldehyde 3-phosphate <=> D-Erythrose 4-phosphate + D-Xylulose 5-phosphate (R01067, EC 2.2.1.1). Catalysed by transketolase: tkt.
9) D-Fructose 6-phosphate <=> alpha-D-Glucose 6-phosphate. alpha-D-Glucose 6-phosphate <=> D-Fructose 6-phosphate (R13199, EC 5.3.1.9). Catalysed by glucose-6-phosphate isomerase: PSR62_21935.
10) alpha-D-Glucose 6-phosphate <=> beta-D-Glucose 6-phosphate (R02739, EC 5.3.1.9). Catalysed by glucose-6-phosphate isomerase: PSR62_21935.

Glycolysis (Embden-Meyerhof pathway), glucose => pyruvate (module M00001, complete in this genome)
1) alpha-D-Glucose => alpha-D-Glucose 6-phosphate. ATP + alpha-D-Glucose <=> ADP + alpha-D-Glucose 6-phosphate (R01786, EC 2.7.1.2). Catalysed by glucokinase: PSR62_16200, PSR62_20095, PSR62_20755.
2) alpha-D-Glucose 6-phosphate <=> D-Fructose 6-phosphate. Reaction R13199 (PSR62_21935), as in step 9 of module M00004.
3) D-Fructose 6-phosphate => D-Fructose 1,6-bisphosphate. ATP + D-Fructose 6-phosphate <=> ADP + D-Fructose 1,6-bisphosphate (R00756, EC 2.7.1.11). Catalysed by ATP-dependent phosphofructokinase / diphosphate-dependent phosphofructokinase: PSR62_08470.
4) D-Fructose 1,6-bisphosphate <=> Glycerone phosphate + D-Glyceraldehyde 3-phosphate (R01068, EC 4.1.2.13). Catalysed by fructose-bisphosphate aldolase, class II: fba (PSR62_10165); fructose-bisphosphate aldolase, class I: PSR62_14475.
5) Glycerone phosphate <=> D-Glyceraldehyde 3-phosphate. D-Glyceraldehyde 3-phosphate <=> Glycerone phosphate (R01015, EC 5.3.1.1). Catalysed by triosephosphate isomerase (TIM): tpiA (PSR62_09435).
6) D-Glyceraldehyde 3-phosphate <=> 3-Phospho-D-glyceroyl phosphate. D-Glyceraldehyde 3-phosphate + Orthophosphate + NAD+ <=> 3-Phospho-D-glyceroyl phosphate + NADH + H+ (R01061, EC 1.2.1.12). Catalysed by glyceraldehyde 3-phosphate dehydrogenase (phosphorylating): gap (PSR62_18420).
7) 3-Phospho-D-glyceroyl phosphate <=> 3-Phospho-D-glycerate. ATP + 3-Phospho-D-glycerate <=> ADP + 3-Phospho-D-glyceroyl phosphate (R01512, EC 2.7.2.3). Catalysed by phosphoglycerate kinase: PSR62_02625.
8) 3-Phospho-D-glycerate <=> 2-Phospho-D-glycerate. 2-Phospho-D-glycerate <=> 3-Phospho-D-glycerate (R01518, EC 5.4.2.11, 5.4.2.12). Catalysed by 2,3-bisphosphoglycerate-dependent phosphoglycerate mutase: PSR62_10685, gpmA (PSR62_14860); 2,3-bisphosphoglycerate-independent phosphoglycerate mutase: gpmI (PSR62_06565); 2,3-bisphosphoglycerate-independent phosphoglycerate mutase: PSR62_05825.
9) 2-Phospho-D-glycerate <=> Phosphoenolpyruvate. 2-Phospho-D-glycerate <=> Phosphoenolpyruvate + H2O (R00658, EC 4.2.1.11). Catalysed by enolase 1/2/3: eno (PSR62_24365).
10) Phosphoenolpyruvate => Pyruvate. ATP + Pyruvate <=> ADP + Phosphoenolpyruvate (R00200, EC 2.7.1.40). Catalysed by pyruvate kinase: pyk (PSR62_03120).

Citrate cycle, second carbon oxidation, 2-oxoglutarate => oxaloacetate (module M00011, complete in this genome)
1) 2-Oxoglutarate + Enzyme N6-(lipoyl)lysine => [Dihydrolipoyllysine-residue succinyltransferase] S-succinyldihydrolipoyllysine. 2-Oxoglutarate + Thiamin diphosphate <=> 3-Carboxy-1-hydroxypropyl-ThPP + CO2 (R00621, EC 1.2.4.2). Catalysed by 2-oxoglutarate dehydrogenase E1 component: PSR62_05555. Then: 3-Carboxy-1-hydroxypropyl-ThPP + Enzyme N6-(lipoyl)lysine <=> [Dihydrolipoyllysine-residue succinyltransferase] S-succinyldihydrolipoyllysine + Thiamin diphosphate (R03316, EC 1.2.4.2). Catalysed by 2-oxoglutarate dehydrogenase E1 component: PSR62_05555. Alternatively: 2-Oxoglutarate + Enzyme N6-(lipoyl)lysine <=> [Dihydrolipoyllysine-residue succinyltransferase] S-succinyldihydrolipoyllysine + CO2 (R01700, EC 1.2.4.2). Catalysed by 2-oxoglutarate dehydrogenase E1 component: PSR62_05555.
2) [Dihydrolipoyllysine-residue succinyltransferase] S-succinyldihydrolipoyllysine => Succinyl-CoA + Enzyme N6-(dihydrolipoyl)lysine. Succinyl-CoA + Enzyme N6-(dihydrolipoyl)lysine <=> CoA + [Dihydrolipoyllysine-residue succinyltransferase] S-succinyldihydrolipoyllysine (R02570, EC 2.3.1.61). Catalysed by 2-oxoglutarate dehydrogenase E2 component (dihydrolipoamide succinyltransferase): odhB (PSR62_05290).
3) Enzyme N6-(dihydrolipoyl)lysine => Enzyme N6-(lipoyl)lysine. Enzyme N6-(dihydrolipoyl)lysine + NAD+ <=> Enzyme N6-(lipoyl)lysine + NADH + H+ (R07618, EC 1.8.1.4). Catalysed by dihydrolipoyl dehydrogenase: lpdA (PSR62_18260), lpdA (PSR62_20880).
* Alternative to steps 1-2: 2-Oxoglutarate <=> Succinyl-CoA. 2 Reduced ferredoxin + Succinyl-CoA + CO2 + 2 H+ <=> 2 Oxidized ferredoxin + 2-Oxoglutarate + CoA (R01197, EC 1.2.7.11, 1.2.7.3). Catalysed by 2-oxoglutarate/2-oxoacid ferredoxin oxidoreductase subunit alpha: PSR62_09715; 2-oxoglutarate/2-oxoacid ferredoxin oxidoreductase subunit beta: PSR62_09720.
4) Succinyl-CoA <=> Succinate. ATP + Succinate + CoA <=> ADP + Orthophosphate + Succinyl-CoA (R00405, EC 6.2.1.5). Catalysed by succinyl-CoA synthetase alpha subunit: sucD (PSR62_02310); succinyl-CoA synthetase beta subunit: sucC (PSR62_02315).
5) Succinate <=> Fumarate. Quinone + Succinate <=> Hydroquinone + Fumarate (R02164, EC 1.3.5.1). Catalysed by succinate dehydrogenase flavoprotein subunit: sdhA (PSR62_02470); succinate dehydrogenase iron-sulfur subunit: sdhB (PSR62_02475).
6) Fumarate <=> (S)-Malate. (S)-Malate <=> Fumarate + H2O (R01082, EC 4.2.1.2). Catalysed by fumarate hydratase, class II: PSR62_08310.
7) (S)-Malate <=> Oxaloacetate. (S)-Malate + NAD+ <=> Oxaloacetate + NADH + H+ (R00342, EC 1.1.1.37). Catalysed by malate dehydrogenase: mdh (PSR62_08270).

Glycine cleavage system (module M00621, complete in this genome)
1) Glycine + Lipoylprotein <=> [Protein]-S8-aminomethyldihydrolipoyllysine + CO2 (R03425, EC 1.4.4.2). Catalysed by glycine cleavage system P protein (glycine dehydrogenase) subunit 1: gcvPA (PSR62_08425); glycine cleavage system P protein (glycine dehydrogenase) subunit 2: gcvPB (PSR62_08430).
2) [Protein]-S8-aminomethyldihydrolipoyllysine + Tetrahydrofolate <=> Dihydrolipoylprotein + 5,10-Methylenetetrahydrofolate + Ammonia (R04125, EC 2.1.2.10). Catalysed by glycine cleavage system T protein (aminomethyltransferase): gcvT (PSR62_08415).
3) Dihydrolipoylprotein => Lipoylprotein. Dihydrolipoylprotein + NAD+ <=> Lipoylprotein + NADH + H+ (R03815, EC 1.8.1.4). Catalysed by dihydrolipoyl dehydrogenase: lpdA.
4) From the substrate of step 2: Glycine + Tetrahydrofolate => Ammonia + 5,10-Methylenetetrahydrofolate. Glycine + Tetrahydrofolate + NAD+ <=> 5,10-Methylenetetrahydrofolate + Ammonia + CO2 + NADH + H+ (R01221, EC 1.4.1.27). Catalysed by glycine cleavage system P protein (glycine dehydrogenase) subunit 1: gcvPA; glycine cleavage system P protein (glycine dehydrogenase) subunit 2: gcvPB; dihydrolipoyl dehydrogenase: lpdA; glycine cleavage system T protein (aminomethyltransferase): gcvT.

Serine biosynthesis, glycerate-3P => serine (module M00020, complete in this genome)
1) 3-Phospho-D-glycerate => 3-Phosphonooxypyruvate. 3-Phospho-D-glycerate + NAD+ <=> 3-Phosphonooxypyruvate + NADH + H+ (R01513, EC 1.1.1.95). Catalysed by D-3-phosphoglycerate dehydrogenase / 2-oxoglutarate reductase: serA (PSR62_11300).
2) 3-Phosphonooxypyruvate => O-Phospho-L-serine. O-Phospho-L-serine + 2-Oxoglutarate <=> 3-Phosphonooxypyruvate + L-Glutamate (R04173, EC 2.6.1.52). Catalysed by phosphoserine aminotransferase: serC (PSR62_11305).
3) O-Phospho-L-serine => L-Serine. O-Phospho-L-serine + H2O <=> L-Serine + Orthophosphate (R00582, EC 3.1.3.3). Catalysed by phosphoserine phosphatase: serB (PSR62_07540).

Citrate cycle, first carbon oxidation, oxaloacetate => 2-oxoglutarate (module M00010, complete in this genome)
1) Oxaloacetate + Acetyl-CoA <=> Citrate. Citrate + CoA <=> Acetyl-CoA + H2O + Oxaloacetate (R00351, EC 2.3.3.1). Catalysed by citrate synthase: PSR62_10180.
2) Citrate => Isocitrate. Citrate <=> cis-Aconitate + H2O (R01325, EC 4.2.1.3). Catalysed by aconitate hydratase A / 2-methylisocitrate dehydratase: acnA (PSR62_19350). Then: Isocitrate <=> cis-Aconitate + H2O (R01900, EC 4.2.1.3). Catalysed by aconitate hydratase A / 2-methylisocitrate dehydratase: acnA. Alternatively: Citrate <=> Isocitrate (R01324, EC 4.2.1.3). Catalysed by aconitate hydratase A / 2-methylisocitrate dehydratase: acnA.
3) Isocitrate => 2-Oxoglutarate. Isocitrate + NADP+ <=> Oxalosuccinate + NADPH + H+ (R01899, EC 1.1.1.42). Catalysed by isocitrate dehydrogenase: PSR62_20165. Then: Oxalosuccinate <=> 2-Oxoglutarate + CO2 (R00268, EC 1.1.1.42). Catalysed by isocitrate dehydrogenase: PSR62_20165. Alternatively: Isocitrate + NADP+ <=> 2-Oxoglutarate + CO2 + NADPH + H+ (R00267, EC 1.1.1.42). Catalysed by isocitrate dehydrogenase: PSR62_20165.

Cysteine biosynthesis, serine => cysteine (module M00021, complete in this genome)
1) L-Serine => O-Acetyl-L-serine. L-Serine + Acetyl-CoA <=> O-Acetyl-L-serine + CoA (R00586, EC 2.3.1.30). Catalysed by serine O-acetyltransferase: PSR62_13765.
2) O-Acetyl-L-serine + Hydrogen sulfide => L-Cysteine. O-Acetyl-L-serine + Hydrogen sulfide <=> L-Cysteine + Acetate (R00897, EC 2.5.1.47). Catalysed by cysteine synthase: PSR62_03365, cysK (PSR62_09725).

Phosphate acetyltransferase-acetate kinase pathway, acetyl-CoA => acetate (module M00579, complete in this genome)
1) Acetyl-CoA <=> Acetyl phosphate. Acetyl-CoA + Orthophosphate <=> CoA + Acetyl phosphate (R00230, EC 2.3.1.8). Catalysed by phosphate acetyltransferase: pta (PSR62_04305); putative phosphotransacetylase: PSR62_18475.
2) Acetyl phosphate <=> Acetate. ATP + Acetate <=> ADP + Acetyl phosphate (R00315, EC 2.7.2.1). Catalysed by acetate kinase: PSR62_04300, PSR62_18490.

Reductive citrate cycle (Arnon-Buchanan cycle) (module M00173, partly present)
1) Acetyl-CoA <=> Pyruvate. 2 Reduced ferredoxin + Acetyl-CoA + CO2 + 2 H+ <=> 2 Oxidized ferredoxin + Pyruvate + CoA (R01196, EC 1.2.7.11). Catalysed by 2-oxoglutarate/2-oxoacid ferredoxin oxidoreductase subunit alpha: PSR62_09715; 2-oxoglutarate/2-oxoacid ferredoxin oxidoreductase subunit beta: PSR62_09720.
2) Pyruvate => Phosphoenolpyruvate. ATP + Pyruvate + H2O <=> AMP + Phosphoenolpyruvate + Orthophosphate (R00199, EC 2.7.9.2). Catalysed by pyruvate, water dikinase: ppsA (PSR62_14905). Alternatively: ATP + Pyruvate + Orthophosphate <=> AMP + Phosphoenolpyruvate + Diphosphate (R00206, EC 2.7.9.1). Catalysed by pyruvate, orthophosphate dikinase: ppdK (PSR62_19565).
3) Phosphoenolpyruvate => Oxaloacetate. Orthophosphate + Oxaloacetate <=> H2O + Phosphoenolpyruvate + CO2 (R00345, EC 4.1.1.31). Catalysed by phosphoenolpyruvate carboxylase: PSR62_14005.
* Alternative to steps 2-3: Pyruvate => Oxaloacetate. ATP + Pyruvate + HCO3- <=> ADP + Orthophosphate + Oxaloacetate (R00344, EC 6.4.1.1). Catalysed by pyruvate carboxylase: PSR62_02545.
4) Oxaloacetate <=> (S)-Malate. Reaction R00342 (mdh), as in step 7 of module M00011.
5) (S)-Malate <=> Fumarate. Reaction R01082 (PSR62_08310), as in step 6 of module M00011.
6) Fumarate <=> Succinate. Reaction R02164 (sdhA, sdhB), as in step 5 of module M00011.
7) Succinate <=> Succinyl-CoA. Reaction R00405 (sucD, sucC), as in step 4 of module M00011.
8) Succinyl-CoA <=> 2-Oxoglutarate. Reaction R01197 (PSR62_09715, PSR62_09720), as in the alternative to steps 1-2 of module M00011.
9) 2-Oxoglutarate <=> Isocitrate. Reaction R00267 (PSR62_20165), as in step 3 of module M00010.
10) Isocitrate => cis-Aconitate. Reaction R01900 (acnA), as in step 2 of module M00010.
11) cis-Aconitate => Citrate. Reaction R01325 (acnA), as in step 2 of module M00010.
12) Citrate => (3S)-Citryl-CoA. Reaction R01322.
13) (3S)-Citryl-CoA => Oxaloacetate + Acetyl-CoA. Reaction R00354.

Formaldehyde assimilation, serine pathway (module M00346, partly present)
1) Glycine => L-Serine. 5,10-Methylenetetrahydrofolate + Glycine + H2O <=> Tetrahydrofolate + L-Serine (R00945, EC 2.1.2.1). Catalysed by glycine hydroxymethyltransferase: PSR62_11375.
2) L-Serine => Hydroxypyruvate. Reaction R00588.
3) Hydroxypyruvate => D-Glycerate. Reaction R01388.
4) D-Glycerate => 2-Phospho-D-glycerate. D-Glycerate + ATP <=> 2-Phospho-D-glycerate + ADP (R08572, EC 2.7.1.165). Catalysed by glycerate 2-kinase: PSR62_01975.
5) 2-Phospho-D-glycerate <=> Phosphoenolpyruvate. Reaction R00658 (eno), as in step 9 of module M00001.
6) Phosphoenolpyruvate => Oxaloacetate. Reaction R00345 (PSR62_14005), as in step 3 of module M00173.
7) Oxaloacetate <=> (S)-Malate. Reaction R00342 (mdh), as in step 7 of module M00011.
8) (S)-Malate => L-Malyl-CoA. Reaction R01256.
9) L-Malyl-CoA <=> Glyoxylate. Reaction R00473.
10) Glyoxylate => Glycine. Reaction R00588.

Further reactions
* Acetyl-CoA => Malonyl-CoA. ATP + Acetyl-CoA + HCO3- <=> ADP + Orthophosphate + Malonyl-CoA (R00742, EC 6.4.1.2). Catalysed by acetyl-CoA carboxylase, biotin carboxylase subunit: accC (PSR62_06595); acetyl-CoA carboxylase carboxyl transferase subunit alpha: PSR62_07055; acetyl-CoA carboxylase carboxyl transferase subunit beta: accD (PSR62_23360); acetyl-CoA carboxylase biotin carboxyl carrier protein: accB (PSR62_06600).
* (S)-Methylmalonyl-CoA => (R)-Methylmalonyl-CoA. (R)-Methylmalonyl-CoA <=> (S)-Methylmalonyl-CoA (R02765, EC 5.1.99.1). Catalysed by methylmalonyl-CoA/ethylmalonyl-CoA epimerase: PSR62_16570.
* Crotonoyl-CoA <=> (S)-3-Hydroxybutanoyl-CoA. (S)-3-Hydroxybutanoyl-CoA <=> Crotonoyl-CoA + H2O (R03026, EC 4.2.1.17). Catalysed by enoyl-CoA hydratase / 3-hydroxyacyl-CoA dehydrogenase: PSR62_21085.
* (S)-3-Hydroxybutanoyl-CoA <=> Acetoacetyl-CoA. (S)-3-Hydroxybutanoyl-CoA + NAD+ <=> Acetoacetyl-CoA + NADH + H+ (R01975, EC 1.1.1.35). Catalysed by enoyl-CoA hydratase / 3-hydroxyacyl-CoA dehydrogenase: PSR62_21085.
* (2S)-Ethylmalonyl-CoA <=> (2R)-Ethylmalonyl-CoA (R09979, EC 5.1.99.1). Catalysed by methylmalonyl-CoA/ethylmalonyl-CoA epimerase: PSR62_16570.
* D-Erythrose 4-phosphate + Glycerone phosphate => Sedoheptulose 1,7-bisphosphate. Sedoheptulose 1,7-bisphosphate <=> Glycerone phosphate + D-Erythrose 4-phosphate (R01829, EC 4.1.2.13). Catalysed by fructose-bisphosphate aldolase, class II: fba; fructose-bisphosphate aldolase, class I: PSR62_14475.
* Hydrogen peroxide => Oxygen. 2 Hydrogen peroxide <=> Oxygen + 2 H2O (R00009, EC 1.11.1.6). Catalysed by catalase: PSR62_15425.
* (S)-Malate <=> Pyruvate. (S)-Malate + NAD+ <=> Pyruvate + CO2 + NADH + H+ (R00214, EC 1.1.1.38). Catalysed by malate dehydrogenase (oxaloacetate-decarboxylating): PSR62_21220.
* CO2 <=> Formylmethanofuran. Formylmethanofuran + 2 Oxidized ferredoxin + H2O <=> Methanofuran + 2 Reduced ferredoxin + CO2 + 2 H+ (R03015, EC 1.2.7.12). Catalysed by formylmethanofuran dehydrogenase subunit A: PSR62_04075; formylmethanofuran dehydrogenase subunit C: PSR62_04065.
* Formylmethanofuran => 5-Formyl-5,6,7,8-tetrahydromethanopterin. Formylmethanofuran + 5,6,7,8-Tetrahydromethanopterin <=> Methanofuran + 5-Formyl-5,6,7,8-tetrahydromethanopterin (R03390, EC 2.3.1.101). Catalysed by formylmethanofuran--tetrahydromethanopterin N-formyltransferase: fhcD (PSR62_04070).
* 5-Formyl-5,6,7,8-tetrahydromethanopterin <=> 5,10-Methenyltetrahydromethanopterin. 5,10-Methenyltetrahydromethanopterin + H2O <=> 5-Formyl-5,6,7,8-tetrahydromethanopterin + H+ (R03464, EC 3.5.4.27). Catalysed by methenyltetrahydromethanopterin cyclohydrolase: mch (PSR62_10040).
* Acetate => Acetyl-CoA. ATP + Acetate + CoA <=> AMP + Diphosphate + Acetyl-CoA (R00235, EC 6.2.1.1). Catalysed by acetyl-CoA synthetase: acs (PSR62_22830).
* 10-Formyltetrahydrofolate => 5,10-Methenyltetrahydrofolate. 5,10-Methenyltetrahydrofolate + H2O <=> 10-Formyltetrahydrofolate + H+ (R01655, EC 3.5.4.9). Catalysed by methylenetetrahydrofolate dehydrogenase (NADP+) / methenyltetrahydrofolate cyclohydrolase: folD (PSR62_08630).
* 5,10-Methenyltetrahydrofolate => 5,10-Methylenetetrahydrofolate. 5,10-Methylenetetrahydrofolate + NADP+ <=> 5,10-Methenyltetrahydrofolate + NADPH (R01220, EC 1.5.1.5). Catalysed by methylenetetrahydrofolate dehydrogenase (NADP+) / methenyltetrahydrofolate cyclohydrolase: folD.
* 5,10-Methylenetetrahydrofolate => 5-Methyltetrahydrofolate. 5-Methyltetrahydrofolate + NAD+ <=> 5,10-Methylenetetrahydrofolate + NADH + H+ (R07168, EC 1.5.1.54). Catalysed by methylenetetrahydrofolate reductase (NADH): metF (PSR62_08525).
* 2-Dehydro-3-deoxy-D-gluconate => 2-Dehydro-3-deoxy-6-phospho-D-gluconate. ATP + 2-Dehydro-3-deoxy-D-gluconate <=> ADP + 2-Dehydro-3-deoxy-6-phospho-D-gluconate (R01541, EC 2.7.1.45). Catalysed by 2-dehydro-3-deoxygluconokinase: PSR62_06280.
* D-Ribulose 5-phosphate + Formaldehyde <=> D-arabino-Hex-3-ulose 6-phosphate (R05338, EC 4.1.2.43). Catalysed by 3-hexulose-6-phosphate synthase: PSR62_13330.
* D-Ribose 5-phosphate <=> 5-Phospho-alpha-D-ribose 1-diphosphate. ATP + D-Ribose 5-phosphate <=> AMP + 5-Phospho-alpha-D-ribose 1-diphosphate (R01049, EC 2.7.6.1). Catalysed by ribose-phosphate pyrophosphokinase: PSR62_09880.
* 2-Oxoglutarate <=> L-Glutamate. L-Glutamate + NADP+ + H2O <=> 2-Oxoglutarate + Ammonia + NADPH + H+ (R00248, EC 1.4.1.3). Catalysed by glutamate dehydrogenase (NAD(P)+): PSR62_09730.
* (Z)-But-2-ene-1,2,3-tricarboxylate <=> (2S,3R)-3-Hydroxybutane-1,2,3-tricarboxylate. (2S,3R)-3-Hydroxybutane-1,2,3-tricarboxylate <=> (Z)-But-2-ene-1,2,3-tricarboxylate + H2O (R04425, EC 4.2.1.99). Catalysed by aconitate hydratase A / 2-methylisocitrate dehydratase: acnA.
* Pyruvate => Acetyl-CoA. Pyruvate + CoA + NAD+ <=> Acetyl-CoA + CO2 + NADH + H+ (R00209, EC 1.2.1.104). Catalysed by pyruvate dehydrogenase E1 component: aceE (PSR62_15820); dihydrolipoyl dehydrogenase: lpdA; pyruvate dehydrogenase E2 component (dihydrolipoyllysine-residue acetyltransferase): PSR62_15815.
* 2-Oxoglutarate => Succinyl-CoA. 2-Oxoglutarate + CoA + NAD+ <=> Succinyl-CoA + CO2 + NADH + H+ (R08549, EC 1.2.1.105). Catalysed by 2-oxoglutarate dehydrogenase E1 component: PSR62_05555; dihydrolipoyl dehydrogenase: lpdA; 2-oxoglutarate dehydrogenase E2 component (dihydrolipoamide succinyltransferase): odhB.
* alpha-D-Glucose 6-phosphate <=> beta-D-Fructose 6-phosphate (R02740, EC 5.3.1.9). Catalysed by glucose-6-phosphate isomerase: PSR62_21935.
* L-Serine => Ammonia + Pyruvate. L-Serine <=> Pyruvate + Ammonia (R00220, EC 4.3.1.17, 4.3.1.19). Catalysed by L-serine dehydratase: PSR62_05715, PSR62_06190; threonine dehydratase: ilvA (PSR62_13685).
* Formylmethanofuran => Formate. Formylmethanofuran + H2O <=> Formate + Methanofuran (R08060, EC 1.2.7.12). Catalysed by formylmethanofuran dehydrogenase subunit A: PSR62_04075; formylmethanofuran dehydrogenase subunit C: PSR62_04065.
* Formaldehyde => Formate. Formaldehyde + NAD+ + H2O <=> Formate + NADH + H+ (R00604, EC 1.2.1.46). Catalysed by glutathione-independent formaldehyde dehydrogenase: fdhA (PSR62_18895).
* Formaldehyde => 5,10-Methylenetetrahydromethanopterin. 5,6,7,8-Tetrahydromethanopterin + Formaldehyde <=> 5,10-Methylenetetrahydromethanopterin + H2O (R08058, EC 4.2.1.147). Catalysed by 5,6,7,8-tetrahydromethanopterin hydro-lyase: fae (PSR62_03090), fae (PSR62_05010).
* Links beta-D-Glucose and D-Glucono-1,5-lactone. beta-D-Glucose + NAD+ <=> D-Glucono-1,5-lactone + NADH + H+ (R01520, EC 1.1.1.47). Catalysed by glucose 1-dehydrogenase: PSR62_08995.
* D-Glucono-1,5-lactone => D-Gluconic acid. D-Glucono-1,5-lactone + H2O <=> D-Gluconic acid (R01519, EC 3.1.1.17). Catalysed by gluconolactonase: PSR62_12795, PSR62_17400, PSR62_21770, PSR62_23625.
* Links beta-D-Glucose and D-Glucono-1,5-lactone. beta-D-Glucose + NADP+ <=> D-Glucono-1,5-lactone + NADPH + H+ (R01521, EC 1.1.1.47). Catalysed by glucose 1-dehydrogenase: PSR62_08995.

Other genes on the map
* PSR62_03765: glucose 1-dehydrogenase [K22969; EC 1.1.1.47]

Modules complete in this genome
* Serine biosynthesis, glycerate-3P => serine (M00020)
* Cysteine biosynthesis, serine => cysteine (M00021)
* Citrate cycle, first carbon oxidation, oxaloacetate => 2-oxoglutarate (M00010)
* Citrate cycle, second carbon oxidation, 2-oxoglutarate => oxaloacetate (M00011)
* Glycolysis, core module involving three-carbon compounds (M00002)
* Pentose phosphate pathway (Pentose phosphate cycle) (M00004)
* PRPP biosynthesis, ribose-5P => PRPP (M00005)
* Pentose phosphate pathway, oxidative phase, glucose-6P => ribulose-5P (M00006)
* Glycolysis (Embden-Meyerhof pathway), glucose => pyruvate (M00001)
* Pentose phosphate pathway, non-oxidative phase, fructose-6P => ribose-5P (M00007)
* Glycine cleavage system (M00621)
* Phosphate acetyltransferase-acetate kinase pathway, acetyl-CoA => acetate (M00579)
* CAM (Crassulacean acid metabolism), dark (M00168)
* Pyruvate oxidation, pyruvate => acetyl-CoA (M00307)
